AGORA2 Turicibacter sanguinis PC909, a genome-scale metabolic model of Turicibacter sanguinis PC909: subsystems with one or two reactions

- 4-nitrophenyl phosphate(2-) + H2O -> H+ + phosphate + 4-Hydroxynitrobenzene, p-Nitrophenol in the cytosol. 4-Nitrophenyl phosphate phosphohydrolase (EC 3.1.3.1, 3.1.3.2, 3.1.3.41), encoded by CUW_RS03245.
Subsystem: Aminobenzoate degradation

- acyl carrier protein + Acetyl-CoA <-> Acetyl-ACP + CoA in the cytosol. Acetyl Coenzyme A Acp Transacylase (EC 2.3.1.38), encoded by CUW_RS02460 and CUW_RS02480.
- acyl carrier protein + Malonyl-CoA <-> CoA + Malonyl-[acyl-carrier protein] in the cytosol. Malonyl Coenzyme A-Acp Transacylase (EC 2.3.1.85), encoded by CUW_RS02470.
Subsystem: Fatty acid oxidation

- L-cysteinylglycine + H2O -> L-cysteine + Glycine in the cytosol. Alanyl Aminopeptidase (Cys-Gly) (EC 3.4.11.1, 3.4.11.2, 3.4.11.23, 3.4.13.-, 3.4.13.18), encoded by (CUW_RS06505 or CUW_RS06085) or CUW_RS08045 or CUW_RS00730.
- L-cysteinylglycine + L-glutamate -> Reduced glutathione + H2O in the cytosol. Gamma-glutamyltransferase (EC 2.3.2.2), no gene assigned.
Subsystem: Glutathione metabolism

- Holocarboxylase (biotin covalent bound to Lys residue of apoC) + ATP + Bicarbonate -> ADP + Carboxybiotin-carboxyl-carrier protein + H+ + phosphate in the cytosol. biotin-carboxyl-carrier-protein:carbon-dioxide ligase (ADP-forming), encoded by unknown gene and CUW_RS02440 and CUW_RS02445 and CUW_RS12795.
Subsystem: Biotin metabolism

- 2-Carboxy-2,5-dihydro-5-oxofuran-2-acetate + H+ -> 5-Oxo-4,5-dihydrofuran-2-acetate + CO2 in the cytosol. 4-carboxymuconolactone decarboxylase (EC 4.1.1.44), encoded by CUW_RS04735.
Subsystem: Benzoate degradation

- D-Erythrose 4-phosphate + H2O + NAD+ <-> 4-Phospho-D-erythronate + 2 H+ + NADH in the cytosol. Erythrose 4-phosphate dehydrogenase (EC 1.2.1.72), encoded by CUW_RS06640.
- Glyceraldehyde 3-phosphate + L-glutamine + D-ribulose 5-phosphate(2-) -> L-glutamate + 3 H2O + H+ + phosphate + Pyridoxal 5-phosphate in the cytosol. Pyridoxine biosynthesis glutamine amidotransferase (EC 2.4.2.-), encoded by CUW_RS10370 or CUW_RS10365.
Subsystem: Vitamin B6 metabolism

- 3 Oxidized ferredoxin + 3 H2O + Hydrogen sulfide <-> 3 Reduced ferredoxin + 2 H+ + Sulfite in the cytosol. Sulfite reductase (ferredoxin) (EC 1.8.7.1), encoded by CUW_RS05040.
- H+ + NADPH + Oxidized thioredoxin <-> NADP+ + Reduced thioredoxin in the cytosol. Thioredoxin reductase (EC 1.8.1.9), encoded by CUW_RS04975 or CUW_RS10200.
Subsystem: Sulfur metabolism

- L-Glutamate 5-semialdehyde -> 1-Pyrroline-5-carboxylate + H2O + H+ in the cytosol. L-Glutamate 5-Semialdehyde Dehydratase (Spontaneous), no gene assigned.
- S-Adenosylmethioninamine + Putrescine -> 5-Methylthioadenosine + H+ + Spermidine in the cytosol. Spermidine Synthase (EC 2.5.1.16), encoded by CUW_RS07700.
Subsystem: Urea cycle

- phosphate + Sucrose <-> D-Fructose + D-Glucose 1-phosphate in the cytosol. Glucosyltransferase IV, reversible (EC 2.4.1.-), encoded by CUW_RS02110.
Subsystem: Lipopolysaccharide biosynthesis

- L-Glutamyl-tRNA(Glu) + H+ + NADPH -> L-Glutamate 1-semialdehyde + NADP+ + tRNA (Glu) in the cytosol. glutamyl-tRNA reductase (EC 1.2.1.70), encoded by CUW_RS01855.
- ATP + L-glutamate + tRNA (Glu) -> AMP + L-Glutamyl-tRNA(Glu) + Diphosphate in the cytosol. Glutamyl-tRNA synthetase (EC 6.1.1.17), encoded by CUW_RS06280.
Subsystem: tRNA Charging

- CO2 + H2O <-> H+ + Bicarbonate in the cytosol. Carboxylic Acid Dissociation (EC 4.2.1.1), no gene assigned.
Subsystem: Miscellaneous

- H2O + L-Histidinol phosphate -> L-Histidinol + phosphate in the cytosol. histidinol-phosphatase (EC 3.1.3.15), encoded by CUW_RS00760 or CUW_RS02495.
- H2O + imidazole-4-acetaldehyde + NAD+ -> 2 H+ + imidazol-4-ylacetate + NADH in the cytosol. Imidazole Acetaldeyde Dehydrogenase (EC 1.2.1.3), encoded by CUW_RS03285.
Subsystem: Histidine metabolism

- 2-Methylnaphthalene + Fumarate -> Naphthyl-2-methyl-succinic acid in the cytosol. Spore photoproduct lyase (EC 4.1.99.-), encoded by CUW_RS09315.
Subsystem: Naphthalene degradation

- H2O + Diphosphate -> H+ + 2 phosphate in the cytosol. Inorganic Diphosphatase (EC 3.6.1.1), encoded by CUW_RS10195 or CUW_RS02995.
Subsystem: Oxidative phosphorylation

- Isochorismate -> Pyruvate + Salicylic acid, o-Hydroxybenzoic acid in the cytosol. Isochorismate pyruvate-lyase (salicylate-forming) (EC 4.1.99.-), encoded by CUW_RS09315.
Subsystem: Biosynthesis of siderophore group nonribosomal peptides

- 2 H+ + 2 superoxide -> Hydrogen peroxide + O2 in the cytosol. Superoxide Dismutase (EC 1.15.1.1), encoded by CUW_RS13225.
- Hydrogen peroxide + Reduced thioredoxin -> 2 H2O + Oxidized thioredoxin in the cytosol. hydrogen peroxide reductase (thioredoxin) (EC 1.11.1.7), encoded by CUW_RS03980 or CUW_RS10505.
Subsystem: ROS detoxification

- dTDP-glucose(2-) -> dTDP-4-dehydro-6-deoxy-alpha-D-glucose(2-) + H2O in the cytosol. DTDPglucose 4, 6-Dehydratase (EC 4.2.1.46), encoded by CUW_RS07765.
Subsystem: Nucleotide sugar metabolism

- H2O + Peptide-L-methionine + Oxidized thioredoxin <-> Peptide-L-methionine (R)-S-oxide + Reduced thioredoxin in the cytosol. Peptide-methionine thioredoxin-disulfide S-oxidoreductase, encoded by CUW_RS07665.
Subsystem: Others

- 2-Oxoglutarate + L-tyrosine <-> 3-(4-hydroxyphenyl)pyruvate + L-glutamate in the cytosol. Tyrosine Transaminase (EC 2.6.1.1, 2.6.1.5, 2.6.1.57, 2.6.1.9), encoded by CUW_RS09935 or CUW_RS01600.
Subsystem: Tyrosine metabolism

- ATP + D-glycerate -> 3-Phospho-D-glycerate + ADP + H+ in the cytosol. ATP:(R)-Glycerate 3-Phosphotransferase Ec:2.7.1.31, encoded by CUW_RS05835 or CUW_RS02125.
Subsystem: Unassigned